Glycolysis / Gluconeogenesis in Campylobacter hominis (strain ATCC BAA-381 / LMG 19568 / NCTC 13146 / CH001A)
Subsystem of Path2Models BMID000000141160, a genome-scale metabolic model of Campylobacter hominis (strain ATCC BAA-381 / LMG 19568 / NCTC 13146 / CH001A). It holds 26 reactions and 33 genes.
The model assigns no subsystems; reactions are grouped by the KEGG pathway of their KEGG reaction, so a group may be only a fragment of its pathway. Arrows are two-way because the pipeline did not curate directions.

reaction | equation | compartment | EC | gene rule | PMID
D-fructose-1,6-bisphosphate D-glyceraldehyde-3-phosphate-lyase (glycerone-phosphate-forming) | D-fructofuranose 1,6-bisphosphate(4-) <-> D-glyceraldehyde 3-phosphate + glycerone phosphate | intracellular | 4.1.2.13 | CHAB381_1220 or MetaCyc_GHCX_1224_MONOMER | -
D-glyceraldehyde-3-phosphate:NAD+ oxidoreductase (phosphorylating) | H(+) + NADH(2-) + 3-phosphonato-D-glyceroyl phosphate(4-) <-> D-glyceraldehyde 3-phosphate + NAD(+) + phosphate | intracellular | 1.2.1.12, 1.2.1.13, 1.2.1.59 | CHAB381_0777 or MetaCyc_GHCX_782_MONOMER | -
D-glyceraldehyde-3-phosphate aldose-ketose-isomerase | glycerone phosphate <-> D-glyceraldehyde 3-phosphate | intracellular | 5.3.1.1 | CHAB381_0779 or MetaCyc_GHCX_784_MONOMER | -
D-glyceraldehyde-3-phosphate:NADP+ oxidoreductase (phosphorylating) | H(+) + 3-phosphonato-D-glyceroyl phosphate(4-) + NADPH <-> NADP(+) + D-glyceraldehyde 3-phosphate + phosphate | intracellular | 1.2.1.13, 1.2.1.59 | CHAB381_0777 | -
D-glyceraldehyde-3-phosphate:ferredoxin oxidoreductase | 2 H(+) + 3-phospho-D-glycerate + 2 reduced ferredoxin <-> 2 oxidized ferredoxin + H2O + D-glyceraldehyde 3-phosphate | intracellular | 1.2.7.5, 1.2.7.6 | - | -
pyruvate:ferredoxin 2-oxidoreductase (CoA-acetylating) | H(+) + CO(2) + reduced ferredoxin + acetyl-CoA(4-) <-> CoA + oxidized ferredoxin + pyruvate | intracellular | 1.2.7.-, 1.2.7.1 | CHAB381_1601 or MetaCyc_GHCX_1606_MONOMER | -
ATP:pyruvate 2-O-phosphotransferase | pyruvate + ATP <-> H(+) + ADP + phosphoenolpyruvate | intracellular | 2.7.1.40 | CHAB381_1635 or CHAB381_1488 or MetaCyc_GHCX_1640_MONOMER | -
2-phospho-D-glycerate hydro-lyase (phosphoenolpyruvate-forming) | H2O + phosphoenolpyruvate <-> 2-phospho-D-glycerate | intracellular | 4.2.1.11 | CHAB381_1786 or MetaCyc_GHCX_1791_MONOMER | -
2-Phospho-D-glycerate 2,3-phosphomutase | 3-phospho-D-glycerate <-> 2-phospho-D-glycerate | intracellular | 5.4.2.1, 5.4.2.4 | CHAB381_1593 or MetaCyc_GHCX_1598_MONOMER | -
ATP:oxaloacetate carboxy-lyase (transphosphorylating;phosphoenolpyruvate-forming) | CO(2) + ADP + phosphoenolpyruvate <-> ATP + oxaloacetate | intracellular | 4.1.1.49 | CHAB381_1486 or MetaCyc_GHCX_1490_MONOMER | -
GTP:oxaloacetate carboxy-lyase (adding GTP;phosphoenolpyruvate-forming) | H(+) + oxaloacetate + GTP <-> CO(2) + GDP(2-) + phosphoenolpyruvate | intracellular | 4.1.1.32 | CHAB381_1486 | -
pyruvate:thiamin diphosphate acetaldehydetransferase (decarboxylating) | H(+) + H(+) + pyruvate + Thiamine diphosphate <-> CO(2) + 2-Hydroxyethyl-ThPP | intracellular | 1.2.4.1, 2.2.1.6, 4.1.1.1 | CHAB381_1165 or CHAB381_1166 | -
ITP:oxaloacetate carboxy-lyase (adding ITP; phosphoenolpyruvate-forming) | H(+) + CO(2) + phosphoenolpyruvate + IDP <-> ITP(3-) + oxaloacetate | intracellular | 4.1.1.32, 4.1.1.49 | CHAB381_1486 | -
(S)-Lactate:NAD+ oxidoreductase | H(+) + NADH(2-) + pyruvate <-> (S)-lactate + NAD(+) | intracellular | 1.1.1.27 | MetaCyc_GHCX_1140_MONOMER | -
enzyme N6-(dihydrolipoyl)lysine:NAD+ oxidoreductase | H(+) + NADH(2-) + Enzyme N6-(lipoyl)lysine <-> dihydrolipoylprotein + NAD(+) | intracellular | 1.8.1.4 | CHAB381_1139 or CHAB381_1140 or CHAB381_1141 or CHAB381_1142 | -
Acetaldehyde:NAD+ oxidoreductase | H2O + acetaldehyde + NAD(+) <-> 2 H(+) + NADH(2-) + acetate | intracellular | 1.17.1.4, 1.2.1.18, 1.2.1.19, 1.2.1.21, 1.2.1.22, 1.2.1.24, 1.2.1.28, 1.2.1.3, 1.2.1.31, 1.2.1.32, 1.2.1.36, 1.2.1.39, 1.2.1.41, 1.2.1.46, 1.2.1.47, 1.2.1.48, 1.2.1.5, 1.2.1.69, 1.2.1.8, 1.5.1.12 | MetaCyc_GHCX_1764_MONOMER | -
Acetate:CoA ligase (ADP-forming) | CoA + acetate + ATP <-> acetyl-CoA(4-) + ADP + phosphate | intracellular | 6.2.1.13 | MetaCyc_GHCX_1273_MONOMER | -
ethanol:NAD+ oxidoreductase | H(+) + NADH(2-) + acetaldehyde <-> ethanol + NAD(+) | intracellular | 1.1.1.1, 1.1.1.6, 1.1.1.71, 1.1.1.78 | - | -
D-Fructose-1,6-bisphosphate 1-phosphohydrolase | H2O + D-fructofuranose 1,6-bisphosphate(4-) <-> beta-D-fructofuranose 6-phosphate(2-) + phosphate | intracellular | 3.1.3.11 | CHAB381_0729 or MetaCyc_GHCX_734_MONOMER | -
alpha-D-Glucose 6-phosphate ketol-isomerase | beta-D-fructofuranose 6-phosphate(2-) <-> alpha-D-glucose 6-phosphate(2-) | intracellular | 5.3.1.9 | CHAB381_0522 or MetaCyc_GHCX_527_MONOMER | -
alpha-D-Glucose 1-phosphate 1,6-phosphomutase | alpha-D-glucose 6-phosphate(2-) <-> alpha-D-glucose 1-phosphate(2-) | intracellular | 5.4.2.10, 5.4.2.2, 5.4.2.5, 5.4.2.6, 5.4.2.8 | CHAB381_0418 | -
alpha-D-Glucose 6-phosphate ketol-isomerase | alpha-D-glucose 6-phosphate(2-) <-> beta-D-glucose 6-phosphate(2-) | intracellular | 5.1.3.15, 5.3.1.9 | CHAB381_0522 | -
D-glucose-6-phosphate aldose-ketose-isomerase | beta-D-fructofuranose 6-phosphate(2-) <-> beta-D-glucose 6-phosphate(2-) | intracellular | 5.3.1.9 | CHAB381_0522 or MetaCyc_GHCX_527_MONOMER | -
ATP:D-fructose-6-phosphate 1-phosphotransferase | H(+) + D-fructofuranose 1,6-bisphosphate(4-) + ADP <-> ATP + beta-D-fructofuranose 6-phosphate(2-) | intracellular | 2.7.1.11 | CHAB381_0729 | -
ADP:D-fructose-6-phosphate 1-phosphotransferase | H(+) + AMP + D-fructofuranose 1,6-bisphosphate(4-) <-> ADP + beta-D-fructofuranose 6-phosphate(2-) | intracellular | 2.7.1.146 | CHAB381_0729 | -
ATP:3-phospho-D-glycerate 1-phosphotransferase | 3-phosphonato-D-glyceroyl phosphate(4-) + ADP <-> 3-phospho-D-glycerate + ATP | intracellular | 2.7.2.3 | CHAB381_0778 or MetaCyc_GHCX_783_MONOMER | -